Cardiolipin Biosynthesis CL(a-15:0/a-17:0/i-20:0/21:0) (SMP0366807, PW372663)

Organism: Homo sapiens
Category: Metabolite Pathway / Metabolic

Reactions among these elements
1. Dihydroxyacetone phosphate + NADH => Glycerol 3-phosphate + NAD; enzyme: Glycerol-3-phosphate dehydrogenase [NAD(+)], cytoplasmic (GPD1)

Proteins
Glycerol-3-phosphate dehydrogenase [NAD(+)], cytoplasmic (GPD1, P21695); 1-Acyl-sn-glycerol-3-phosphate acyltransferase epsilon (AGPAT5, Q9NUQ2); Phosphatidate cytidylyltransferase 2 (CDS2, O95674); CDP-diacylglycerol--glycerol-3-phosphate 3-phosphatidyltransferase, mitochondrial (PGS1, Q32NB8); Phosphatidylglycerophosphatase and protein-tyrosine phosphatase 1 (PTPMT1, Q8WUK0); Cardiolipin synthase (CRLS1, Q9UJA2); Glycerol-3-phosphate acyltransferase

Genes in the diagram
GPAM

Metabolites
Anteisoheptadecanoyl-CoA; Anteisopentadecanoyl-CoA; CDP-DG(a-15:0/a-17:0); Coenzyme A; Cytidine monophosphate; Cytidine triphosphate; Dihydroxyacetone phosphate; Glycerol 3-phosphate; Hydrogen Ion; NAD; NADH; PG(16:0/16:0); Phosphate; Pyrophosphate; Water

Summary
Cardiolipin (CL) is an important component of the inner mitochondrial membrane where it constitutes about 20% of the total lipid composition. It is essential for the optimal function of numerous enzymes that are involved in mitochondrial energy metabolism (Wikipedia). Cardiolipin biosynthesis occurs mainly in the mitochondria, but there also exists an alternative synthesis route for CDP-diacylglycerol that takes place in the endoplasmic reticulum. This second route may supplement this pathway. All membrane-localized enzymes are coloured dark green in the image. First, dihydroxyacetone phosphate (or glycerone phosphate) from glycolysis is used by the cytosolic enzyme glycerol-3-phosphate dehydrogenase [NAD(+)] to synthesize sn-glycerol 3-phosphate. Second, the mitochondrial outer membrane enzyme glycerol-3-phosphate acyltransferase esterifies an acyl-group to the sn-1 position of sn-glycerol 3-phosphate to form 1-acyl-sn-glycerol 3-phosphate (lysophosphatidic acid or LPA). Third, the enzyme 1-acyl-sn-glycerol-3-phosphate acyltransferase converts LPA into phosphatidic acid (PA or 1,2-diacyl-sn-glycerol 3-phosphate) by esterifying an acyl-group to the sn-2 position of the glycerol backbone. PA is then transferred to the inner mitochondrial membrane to continue cardiolipin synthesis. Fourth, magnesium-dependent phosphatidate cytidylyltransferase catalyzes the conversion of PA into CDP-diacylglycerol. Fifth, CDP-diacylglycerol--glycerol-3-phosphate 3-phosphatidyltransferase synthesizes phosphatidylglycerophosphate (PGP). Sixth, phosphatidylglycerophosphatase and protein-tyrosine phosphatase dephosphorylates PGP to form phosphatidylglycerol (PG). Last, cardiolipin synthase catalyzes the synthesis of cardiolipin by transferring a phosphatidyl group from a second CDP-diacylglycerol to PG. It requires a divalent metal cation cofactor.

References
PMID 16678169, PMID 21173190, PMID 22409430, PMID 18238778, PMID 16460752, PMID 24549054, PMID 7772607, PMID 14702039, PMID 17974005